A KEGG organism pathway
Organism: Sphingobium sp. EP60837 (Prokaryotes > Bacteria > Alphaproteobacteria > Sphingobium)
Derived from the reference map by orthology, which does not show that the pathway is active here.

[Reaction sequence 1]
(1) D-Fructose 6-phosphate + D-Glyceraldehyde 3-phosphate <=> D-Erythrose 4-phosphate + D-Xylulose 5-phosphate (R01067, EC 2.2.1.1). Catalysed by transketolase: tktA (EP837_02349).
(2) D-Erythrose 4-phosphate + D-Fructose 6-phosphate <=> Sedoheptulose 7-phosphate + D-Glyceraldehyde 3-phosphate. Sedoheptulose 7-phosphate + D-Glyceraldehyde 3-phosphate <=> D-Erythrose 4-phosphate + D-Fructose 6-phosphate (R08575, EC 2.2.1.2). Catalysed by transaldolase: talA (EP837_00780).
(3) Sedoheptulose 7-phosphate + D-Glyceraldehyde 3-phosphate <=> D-Ribose 5-phosphate + D-Xylulose 5-phosphate (R01641, EC 2.2.1.1). Catalysed by transketolase: tktA.
(4) D-Xylulose 5-phosphate <=> D-Ribulose 5-phosphate. D-Ribulose 5-phosphate <=> D-Xylulose 5-phosphate (R01529, EC 5.1.3.1). Catalysed by ribulose-phosphate 3-epimerase: EP837_01325.
(5) D-Ribulose 5-phosphate <=> D-Ribose 5-phosphate. D-Ribose 5-phosphate <=> D-Ribulose 5-phosphate (R01056, EC 5.3.1.6). Catalysed by ribose 5-phosphate isomerase A: choD (EP837_03964); ribose 5-phosphate isomerase B: rpiB (EP837_00301), EP837_02766.

[Reaction sequence 2]
(1) beta-D-Glucose 6-phosphate => D-Glucono-1,5-lactone 6-phosphate. beta-D-Glucose 6-phosphate + NADP+ <=> D-Glucono-1,5-lactone 6-phosphate + NADPH + H+ (R02736, EC 1.1.1.363, 1.1.1.49). Catalysed by glucose-6-phosphate 1-dehydrogenase: g6pD (EP837_02553).
(2) D-Glucono-1,5-lactone 6-phosphate => 6-Phospho-D-gluconate. D-Glucono-1,5-lactone 6-phosphate + H2O <=> 6-Phospho-D-gluconate (R02035, EC 3.1.1.31). Catalysed by 6-phosphogluconolactonase: pglS (EP837_02557).
(3) 6-Phospho-D-gluconate => 2-Dehydro-3-deoxy-6-phospho-D-gluconate. 6-Phospho-D-gluconate <=> 2-Dehydro-3-deoxy-6-phospho-D-gluconate + H2O (R02036, EC 4.2.1.12). Catalysed by phosphogluconate dehydratase: EP837_02552.
(4) 2-Dehydro-3-deoxy-6-phospho-D-gluconate <=> D-Glyceraldehyde 3-phosphate + Pyruvate (R05605, EC 4.1.2.14). Catalysed by 2-dehydro-3-deoxyphosphogluconate aldolase / (4S)-4-hydroxy-2-oxoglutarate aldolase: EP837_02550.

[Reaction sequence 3 (genes listed for only part of it)]
(1) beta-D-Glucose 6-phosphate => D-Glucono-1,5-lactone 6-phosphate. Reaction R02736 (g6pD), as in step 1 of reaction sequence 2. Alternatively: beta-D-Glucose 6-phosphate + NAD+ <=> D-Glucono-1,5-lactone 6-phosphate + NADH + H+ (R10907, EC 1.1.1.363). Catalysed by glucose-6-phosphate 1-dehydrogenase: g6pD.
(2) D-Glucono-1,5-lactone 6-phosphate => 6-Phospho-D-gluconate. Reaction R02035 (pglS), as in step 2 of reaction sequence 2.
(3) 6-Phospho-D-gluconate => D-Ribulose 5-phosphate. Reaction R01528 or R10221. No gene is listed for this step.
(4) D-Ribulose 5-phosphate <=> D-Xylulose 5-phosphate. Reaction R01529 (EP837_01325), as in step 4 of reaction sequence 1.
(5) From the product of step 3: D-Ribulose 5-phosphate <=> D-Ribose 5-phosphate. Reaction R01056 (choD, rpiB, EP837_02766), as in step 5 of reaction sequence 1.
(6) D-Ribose 5-phosphate + D-Xylulose 5-phosphate <=> Sedoheptulose 7-phosphate + D-Glyceraldehyde 3-phosphate. Reaction R01641 (tktA), as in step 3 of reaction sequence 1.
(7) Sedoheptulose 7-phosphate + D-Glyceraldehyde 3-phosphate <=> D-Erythrose 4-phosphate + D-Fructose 6-phosphate. Reaction R08575 (talA), as in step 2 of reaction sequence 1.
(8) D-Erythrose 4-phosphate + D-Xylulose 5-phosphate <=> D-Fructose 6-phosphate + D-Glyceraldehyde 3-phosphate. Reaction R01067 (tktA), as in step 1 of reaction sequence 1.
(9) D-Fructose 6-phosphate <=> alpha-D-Glucose 6-phosphate. alpha-D-Glucose 6-phosphate <=> D-Fructose 6-phosphate (R13199, EC 5.3.1.9). Catalysed by glucose-6-phosphate isomerase: EP837_00163.
(10) alpha-D-Glucose 6-phosphate <=> beta-D-Glucose 6-phosphate (R02739, EC 5.3.1.9). Catalysed by glucose-6-phosphate isomerase: EP837_00163.

[Further reactions]
  D-Fructose 1,6-bisphosphate <=> D-Glyceraldehyde 3-phosphate. D-Fructose 1,6-bisphosphate <=> Glycerone phosphate + D-Glyceraldehyde 3-phosphate (R01068, EC 4.1.2.13). Catalysed by fructose-bisphosphate aldolase, class I: aldO (EP837_02352).
  D-Ribose 5-phosphate <=> 5-Phospho-alpha-D-ribose 1-diphosphate. ATP + D-Ribose 5-phosphate <=> AMP + 5-Phospho-alpha-D-ribose 1-diphosphate (R01049, EC 2.7.6.1). Catalysed by ribose-phosphate pyrophosphokinase: prpS (EP837_01348).
  D-Fructose 1,6-bisphosphate => D-Fructose 6-phosphate. D-Fructose 1,6-bisphosphate + H2O <=> D-Fructose 6-phosphate + Orthophosphate (R00762, EC 3.1.3.11). Catalysed by fructose-1,6-bisphosphatase II / sedoheptulose-1,7-bisphosphatase: EP837_01846.
  alpha-D-Glucose 6-phosphate <=> beta-D-Fructose 6-phosphate (R02740, EC 5.3.1.9). Catalysed by glucose-6-phosphate isomerase: EP837_00163.
  D-Glycerate => 2-Phospho-D-glycerate. D-Glycerate + ATP <=> 2-Phospho-D-glycerate + ADP (R08572, EC 2.7.1.165). Catalysed by glycerate 2-kinase: ttuD (EP837_02746), EP837_02758.
  D-Glucono-1,5-lactone => D-Gluconic acid. D-Glucono-1,5-lactone + H2O <=> D-Gluconic acid (R01519, EC 3.1.1.17). Catalysed by gluconolactonase: EP837_03538, EP837_03856.
  D-Ribose <=> D-Ribose 5-phosphate. ATP + D-Ribose <=> ADP + D-Ribose 5-phosphate (R01051, EC 2.7.1.15). Catalysed by ribokinase: rbsK (EP837_02765).
  alpha-D-Ribose 1-phosphate <=> D-Ribose 5-phosphate (R01057, EC 5.4.2.2). Catalysed by phosphoglucomutase: EP837_00090.
  Deoxyribose <=> 2-Deoxy-D-ribose 5-phosphate. 2-Deoxy-D-ribose 5-phosphate + ADP <=> Deoxyribose + ATP (R02750, EC 2.7.1.15). Catalysed by ribokinase: rbsK.
  D-Glucose => D-Glucono-1,5-lactone. D-Glucose + Ubiquinone <=> D-Glucono-1,5-lactone + Ubiquinol (R06620, EC 1.1.5.2). Catalysed by quinoprotein glucose dehydrogenase: EP837_01920, quiA (EP837_03514).

The pathway described above: Pentose phosphate pathway - Sphingobium sp. EP60837
KEGG pathway sphb00030
Class: Metabolism > Carbohydrate metabolism

[Modules complete in this genome]
  PRPP biosynthesis, ribose-5P => PRPP (M00005)
  Pentose phosphate pathway, non-oxidative phase, fructose-6P => ribose-5P (M00007)
  Entner-Doudoroff pathway, glucose-6P => glyceraldehyde-3P + pyruvate (M00008)
